One subsystem of Chlamydomonas reinhardtii strain CC-503_GCF_000002595.2.seed (wupeng1998/PEAR), a genome-scale metabolic model of Chlamydomonas reinhardtii: 23 reactions and 26 genes.
The model file names no subsystems; reactions are grouped by the subsystem or pathway that their identifiers have in BiGG, VMH, KEGG or MetaCyc, so a group may be only a fragment of its pathway.

reaction | equation | compartment | EC | gene rule | PMID
N2-Acetyl-L-ornithine:2-oxoglutarate aminotransferase | 2-Oxoglutarate + N-Acetylornithine <=> L-Glutamate + 2-Acetamido-5-oxopentanoate | cytosol | 2.6.1.11 | XP_001698091.1 | -
ATP:L-glutamate 5-phosphotransferase | ATP + L-Glutamate => ADP + L-Glutamyl 5-phosphate | cytosol | 2.7.2.11 | XP_042914451.1 or XP_042914457.1 | -
L-glutamate-5-semialdehyde:NADP+ 5-oxidoreductase (phosphorylating) | NADPH + H+ + L-Glutamyl 5-phosphate => NADP + Phosphate + L-Glutamate5-semialdehyde | cytosol | 1.2.1.41 | XP_001695703.2 | -
L-Ornithine:2-oxo-acid aminotransferase | 2-Oxoglutarate + Ornithine <=> L-Glutamate + L-Glutamate5-semialdehyde | cytosol | 2.6.1.13 | XP_001702022.1 | -
Acetyl-CoA:L-glutamate N-acetyltransferase | Acetyl-CoA + L-Glutamate => CoA + H+ + N-Acetyl-L-glutamate | cytosol | 2.3.1.1 | XP_001700086.1 or XP_042915283.1 or XP_001702019.2 | -
N2-Acetyl-L-ornithine:L-glutamate N-acetyltransferase | L-Glutamate + N-Acetylornithine <=> Ornithine + N-Acetyl-L-glutamate | cytosol | 2.3.1.35 | XP_001700086.1 or XP_042915283.1 | -
L-ornithine carboxy-lyase (putrescine-forming) | Ornithine + H+ => CO2 + Putrescine | cytosol | 4.1.1.17 | XP_001697502.1 or XP_042916263.1 or XP_042925800.1 or XP_042925801.1 | -
carboxyspermidine:NADP+ oxidoreductase | NADPH + H+ + Putrescine + L-Aspartate4-semialdehyde => H2O + NADP + (2S)-2-amino-5-[(3-aminopropyl)amino]pentanoate | cytosol | 1.5.1.-, 1.5.1.43 | - | -
carboxyspermidine carboxy-lyase (spermidine-forming) | (2S)-2-amino-5-[(3-aminopropyl)amino]pentanoate + H+ => CO2 + Spermidine | cytosol | 4.1.1.-, 4.1.1.96 | - | -
N2-Acetyl-L-ornithine amidohydrolase | H2O + N-Acetylornithine <=> Acetate + Ornithine | cytosol | 3.5.1.14, 3.5.1.16 | XP_042926829.1 | -
N-acetyl-L-citrulline amidohydrolase | H2O + N-Acetyl-L-citrulline <=> Acetate + Citrulline | cytosol | 3.5.1.16 | XP_042926829.1 | -
Carbamoyl-phosphate:L-ornithine carbamoyltransferase | Ornithine + Carbamoylphosphate => Phosphate + H+ + Citrulline | cytosol | 2.1.3.3 | XP_001690929.1 | -
ATP:N-acetyl-L-glutamate 5-phosphotransferase | ATP + N-Acetyl-L-glutamate <=> ADP + n-acetylglutamyl-phosphate | cytosol | 2.7.2.8 | XP_001689461.1 | -
N-acetyl-L-glutamate-5-semialdehyde:NADP+ 5-oxidoreductase (phosphrylating) | NADPH + H+ + n-acetylglutamyl-phosphate => NADP + Phosphate + 2-Acetamido-5-oxopentanoate | cytosol | 1.2.1.38 | XP_001695710.1 | -
L-glutamate 5-semialdehyde dehydratase (spontaneous) | L-Glutamate5-semialdehyde => H2O + H+ + 1-Pyrroline-5-carboxylate | cytosol | - | - | -
L-Proline:NADP+ 5-oxidoreductase | NADP + L-Proline <=> NADPH + 2 H+ + 1-Pyrroline-5-carboxylate | cytosol | 1.5.1.2 | XP_001697466.1 | -
L-Proline:NAD+ 5-oxidoreductase | NAD + L-Proline <=> NADH + 2 H+ + 1-Pyrroline-5-carboxylate | cytosol | 1.5.1.2 | XP_001697466.1 | -
4-Aminobutyraldehyde:NAD+ oxidoreductase | H2O + NADP + 4-Aminobutanal => NADPH + 2 H+ + GABA | cytosol | 1.2.1.3 | XP_042916267.1 or XP_001699134.1 or XP_001690955.2 | -
L-Proline,2-oxoglutarate:oxygen oxidoreductase (4-hydroxylating) | O2 + 2-Oxoglutarate + L-Proline => CO2 + Succinate + trans-4-Hydroxy-L-proline | cytosol | 1.14.11.2, 1.14.11.57 | XP_042916953.1 | -
4-aminobutanal:NAD+ 1-oxidoreductase | H2O + NAD + 4-Aminobutanal => NADH + 2 H+ + GABA | cytosol | 1.2.1.-, 1.2.1.19, 1.2.1.3 | XP_042916267.1 or XP_001699134.1 or XP_001690955.2 | -
Urea-1-carboxylate amidohydrolase | H2O + 3 H+ + Allophanate => 2 CO2 + 2 NH3 | cytosol | 3.5.1.54 | XP_042921800.1 | -
Agmatine iminohydrolase | H2O + Agmatine => NH3 + N-Carbamoylputrescine | cytosol | 3.5.3.12 | XP_001689799.2 or XP_042928182.1 | -
N-Carbamoylputrescine amidohydrolase | H2O + 2 H+ + N-Carbamoylputrescine => CO2 + NH3 + Putrescine | cytosol | 3.5.1.53 | XP_042928625.1 or XP_042918741.1 | -

Subsystem: Arginine and proline metabolism